# Cardiolipin Biosynthesis CL(10:0/18:0/i-18:0/i-21:0) (SMP0178700)

Organism: Homo sapiens
Category: Metabolite Pathway / Metabolic

## Description
Cardiolipin (CL) is an important component of the inner mitochondrial membrane where it constitutes about 20% of the total lipid composition. It is essential for the optimal function of numerous enzymes that are involved in mitochondrial energy metabolism (Wikipedia). Cardiolipin biosynthesis occurs mainly in the mitochondria, but there also exists an alternative synthesis route for CDP-diacylglycerol that takes place in the endoplasmic reticulum. This second route may supplement this pathway. All membrane-localized enzymes are coloured dark green in the image. First, dihydroxyacetone phosphate (or glycerone phosphate) from glycolysis is used by the cytosolic enzyme glycerol-3-phosphate dehydrogenase [NAD(+)] to synthesize sn-glycerol 3-phosphate. Second, the mitochondrial outer membrane enzyme glycerol-3-phosphate acyltransferase esterifies an acyl-group to the sn-1 position of sn-glycerol 3-phosphate to form 1-acyl-sn-glycerol 3-phosphate (lysophosphatidic acid or LPA). Third, the enzyme 1-acyl-sn-glycerol-3-phosphate acyltransferase converts LPA into phosphatidic acid (PA or 1,2-diacyl-sn-glycerol 3-phosphate) by esterifying an acyl-group to the sn-2 position of the glycerol backbone. PA is then transferred to the inner mitochondrial membrane to continue cardiolipin synthesis. Fourth, magnesium-dependent phosphatidate cytidylyltransferase catalyzes the conversion of PA into CDP-diacylglycerol. Fifth, CDP-diacylglycerol--glycerol-3-phosphate 3-phosphatidyltransferase synthesizes phosphatidylglycerophosphate (PGP). Sixth, phosphatidylglycerophosphatase and protein-tyrosine phosphatase dephosphorylates PGP to form phosphatidylglycerol (PG). Last, cardiolipin synthase catalyzes the synthesis of cardiolipin by transferring a phosphatidyl group from a second CDP-diacylglycerol to PG. It requires a divalent metal cation cofactor.

## Reactions among these elements
1. Dihydroxyacetone phosphate + NADH => Glycerol 3-phosphate + NAD; catalyst: Glycerol-3-phosphate dehydrogenase [NAD(+)], cytoplasmic (GPD1)
2. Decanoyl-CoA + Glycerol 3-phosphate => Coenzyme A + LysoPA(10:0/0:0); catalyst: Glycerol-3-phosphate acyltransferase (GPAM), glycerol-3-phosphate acyltransferase
3. LysoPA(10:0/0:0) + Stearoyl-CoA => Coenzyme A + PA(10:0/18:0); catalyst: 1-Acyl-sn-glycerol-3-phosphate acyltransferase epsilon

## Proteins
Glycerol-3-phosphate dehydrogenase [NAD(+)], cytoplasmic (GPD1, P21695); 1-Acyl-sn-glycerol-3-phosphate acyltransferase epsilon (AGPAT5, Q9NUQ2); Phosphatidate cytidylyltransferase 2 (CDS2, O95674); CDP-diacylglycerol--glycerol-3-phosphate 3-phosphatidyltransferase, mitochondrial (PGS1, Q32NB8); Phosphatidylglycerophosphatase and protein-tyrosine phosphatase 1 (PTPMT1, Q8WUK0); Cardiolipin synthase (CRLS1, Q9UJA2); Glycerol-3-phosphate acyltransferase

## Genes in the diagram
GPAM

## Metabolites
CDP-DG(10:0/18:0); CDP-DG(i-18:0/i-21:0); Coenzyme A; Cytidine monophosphate; Cytidine triphosphate; Decanoyl-CoA; Dihydroxyacetone phosphate; Glycerol 3-phosphate; Hydrogen Ion; LysoPA(10:0/0:0); NAD; NADH; PA(10:0/18:0); PG(16:0/16:0); PGP(10:0/18:0); Phosphate; Pyrophosphate; Stearoyl-CoA; Water

## References
PMID 16678169, PMID 21173190, PMID 22409430, PMID 16460752, PMID 24549054, PMID 7772607, PMID 14702039, PMID 17974005